Path2Models BMID000000141376: Arachidonic acid metabolism
Organism: Phenylobacterium zucineum (strain HLK1)
3 reactions and 4 genes.
The model assigns no subsystems; reactions are grouped by the KEGG pathway of their KEGG reaction, so a group may be only a fragment of its pathway. Arrows are two-way because the pipeline did not curate directions.

1. Glutathione: 15-HPETE oxidoreductase, EC 1.11.1.9
   15(S)-HPETE(1-) + 2 glutathione <=> glutathione disulfide(2-) + H2O + 15(S)-HETE(1-)  (intracellular)
   Genes: PHZ_c1740 or PHZ_c1981
   KEGG R07035

2. Glutathione: 5-HPETE oxidoreductase, EC 1.11.1.9
   2 glutathione + 5(S)-HPTE <=> glutathione disulfide(2-) + H2O + 5-hydroxy-6E,8Z,11Z,14Z-icosatetraenoate  (intracellular)
   Genes: PHZ_c1740 or PHZ_c1981
   KEGG R07034

3. (5-Glutamyl)-peptide:amino-acid 5-glutamyltransferase, EC 2.3.2.2
   H(+) + an L-amino acid + leukotriene C4 <=> 5-L-glutamyl amino acid + leukotriene D4  (intracellular)
   Genes: PHZ_c0446 or PHZ_c0523
   KEGG R03867

Genes: PHZ_c1740, PHZ_c1981, PHZ_c0446, PHZ_c0523